Path2Models BMID000000142701: D-Glutamine and D-glutamate metabolism
Organism: Listeria monocytogenes SLCC2376
6 reactions and 8 genes.
The model assigns no subsystems; reactions are grouped by the KEGG pathway of their KEGG reaction, so a group may be only a fragment of its pathway. Arrows are two-way because the pipeline did not curate directions.

1. UDP-N-acetylmuramoyl-L-alanine:D-glutamate ligase(ADP-forming), EC 6.3.2.9
   H(+) + ADP + phosphate + UDP-N-acetylmuramoyl-L-alanyl-D-glutamate(4-) <-> UDP-N-acetylmuramoyl-L-alaninate(3-) + ATP + D-glutamate  (intracellular)
   Genes: LMOSLCC2376_1989

2. glutamate racemase, EC 5.1.1.3
   L-glutamate <-> D-glutamate  (intracellular)
   Genes: LMOSLCC2376_1186

3. UDP-N-acetylmuramate:L-alanine ligase (ADP-forming), EC 6.3.2.8
   H(+) + UDP-N-acetylmuramoyl-L-alaninate(3-) + ADP + phosphate <-> ATP + L-alanine zwitterion + UDP-N-acetyl-alpha-D-muramate  (intracellular)
   Genes: LMOSLCC2376_1563

4. L-Glutamine amidohydrolase, EC 1.4.1.13, 1.4.7.1, 3.5.1.2, 3.5.1.38, 4.3.3.6, 6.3.5.4, 6.3.5.5
   H2O + L-glutamine zwitterion <-> NH4(+) + L-glutamate  (intracellular)
   Genes: LMOSLCC2376_1253

5. L-Glutamate:NADP+ oxidoreductase (deaminating), EC 1.4.1.13, 1.4.1.2, 1.4.1.3, 1.4.1.4
   H2O + NADP(+) + L-glutamate <-> H(+) + NH4(+) + 2-oxoglutarate + NADPH  (intracellular)
   Genes: LMOSLCC2376_0539 or LMOSLCC2376_1690 or LMOSLCC2376_1691 or LMOSLCC2376_1859

6. L-glutamate:NAD+ oxidoreductase (deaminating), EC 1.4.1.2, 1.4.1.3, 1.4.1.4
   H2O + NAD(+) + L-glutamate <-> H(+) + NADH(2-) + NH4(+) + 2-oxoglutarate  (intracellular)
   Genes: LMOSLCC2376_0539 or LMOSLCC2376_1690 or LMOSLCC2376_1691 or LMOSLCC2376_1859

Genes: LMOSLCC2376_0539, LMOSLCC2376_1690, LMOSLCC2376_1691, LMOSLCC2376_1859, LMOSLCC2376_1563, LMOSLCC2376_1989, LMOSLCC2376_1186, LMOSLCC2376_1253